Rhodosporidium toruloides-GEM_v1.3.0 (ranaabarghout/kinGEMs): Transport (part 7 of 7)
Organism: Rhodotorula toruloides NP11
1567 reactions and 129 genes.
The model file names no subsystems; reactions are grouped by the subsystem or pathway that their identifiers have in BiGG, VMH, KEGG or MetaCyc, so a group may be only a fragment of its pathway.

reaction | equation | compartment | EC | gene rule | PMID
phosphatidate (1-16:0, 2-18:2) transport, ER membrane-lipid particle | phosphatidate (1-16:0, 2-18:2) [endoplasmic reticulum membrane] => phosphatidate (1-16:0, 2-18:2) [lipid particle] | several | - | - | -
t_0719_reverse | phosphatidate (1-16:0, 2-18:2) [lipid particle] => phosphatidate (1-16:0, 2-18:2) [endoplasmic reticulum membrane] | several | - | - | -
phosphatidate (1-16:0, 2-18:3) transport, ER membrane-cell envelope | phosphatidate (1-16:0, 2-18:3) [endoplasmic reticulum membrane] => phosphatidate (1-16:0, 2-18:3) [cell envelope] | several | - | - | -
t_0696_reverse | phosphatidate (1-16:0, 2-18:3) [cell envelope] => phosphatidate (1-16:0, 2-18:3) [endoplasmic reticulum membrane] | several | - | - | -
phosphatidate (1-16:0, 2-18:3) transport, ER membrane-Golgi membrane | phosphatidate (1-16:0, 2-18:3) [endoplasmic reticulum membrane] => phosphatidate (1-16:0, 2-18:3) [Golgi membrane] | several | - | - | -
t_0702_reverse | phosphatidate (1-16:0, 2-18:3) [Golgi membrane] => phosphatidate (1-16:0, 2-18:3) [endoplasmic reticulum membrane] | several | - | - | -
phosphatidate (1-16:0, 2-18:3) transport, ER membrane-mitochondrial membrane | phosphatidate (1-16:0, 2-18:3) [endoplasmic reticulum membrane] => phosphatidate (1-16:0, 2-18:3) [mitochondrial membrane] | several | - | - | -
t_0708_reverse | phosphatidate (1-16:0, 2-18:3) [mitochondrial membrane] => phosphatidate (1-16:0, 2-18:3) [endoplasmic reticulum membrane] | several | - | - | -
phosphatidate (1-16:0, 2-18:3) transport, ER membrane-vacuolar membrane | phosphatidate (1-16:0, 2-18:3) [endoplasmic reticulum membrane] => phosphatidate (1-16:0, 2-18:3) [vacuolar membrane] | several | - | - | -
t_0714_reverse | phosphatidate (1-16:0, 2-18:3) [vacuolar membrane] => phosphatidate (1-16:0, 2-18:3) [endoplasmic reticulum membrane] | several | - | - | -
phosphatidate (1-16:0, 2-18:3) transport, ER membrane-lipid particle | phosphatidate (1-16:0, 2-18:3) [endoplasmic reticulum membrane] => phosphatidate (1-16:0, 2-18:3) [lipid particle] | several | - | - | -
t_0720_reverse | phosphatidate (1-16:0, 2-18:3) [lipid particle] => phosphatidate (1-16:0, 2-18:3) [endoplasmic reticulum membrane] | several | - | - | -
phosphatidate (1-18:0, 2-18:2) transport, ER membrane-cell envelope | phosphatidate (1-18:0, 2-18:2) [endoplasmic reticulum membrane] => phosphatidate (1-18:0, 2-18:2) [cell envelope] | several | - | - | -
t_0698_reverse | phosphatidate (1-18:0, 2-18:2) [cell envelope] => phosphatidate (1-18:0, 2-18:2) [endoplasmic reticulum membrane] | several | - | - | -
phosphatidate (1-18:0, 2-18:2) transport, ER membrane-Golgi membrane | phosphatidate (1-18:0, 2-18:2) [endoplasmic reticulum membrane] => phosphatidate (1-18:0, 2-18:2) [Golgi membrane] | several | - | - | -
t_0704_reverse | phosphatidate (1-18:0, 2-18:2) [Golgi membrane] => phosphatidate (1-18:0, 2-18:2) [endoplasmic reticulum membrane] | several | - | - | -
phosphatidate (1-18:0, 2-18:2) transport, ER membrane-mitochondrial membrane | phosphatidate (1-18:0, 2-18:2) [endoplasmic reticulum membrane] => phosphatidate (1-18:0, 2-18:2) [mitochondrial membrane] | several | - | - | -
t_0710_reverse | phosphatidate (1-18:0, 2-18:2) [mitochondrial membrane] => phosphatidate (1-18:0, 2-18:2) [endoplasmic reticulum membrane] | several | - | - | -
phosphatidate (1-18:0, 2-18:2) transport, ER membrane-vacuolar membrane | phosphatidate (1-18:0, 2-18:2) [endoplasmic reticulum membrane] => phosphatidate (1-18:0, 2-18:2) [vacuolar membrane] | several | - | - | -
t_0716_reverse | phosphatidate (1-18:0, 2-18:2) [vacuolar membrane] => phosphatidate (1-18:0, 2-18:2) [endoplasmic reticulum membrane] | several | - | - | -
phosphatidate (1-18:0, 2-18:2) transport, ER membrane-lipid particle | phosphatidate (1-18:0, 2-18:2) [endoplasmic reticulum membrane] => phosphatidate (1-18:0, 2-18:2) [lipid particle] | several | - | - | -
t_0722_reverse | phosphatidate (1-18:0, 2-18:2) [lipid particle] => phosphatidate (1-18:0, 2-18:2) [endoplasmic reticulum membrane] | several | - | - | -
phosphatidate (1-18:0, 2-18:3) transport, ER membrane-cell envelope | phosphatidate (1-18:0, 2-18:3) [endoplasmic reticulum membrane] => phosphatidate (1-18:0, 2-18:3) [cell envelope] | several | - | - | -
t_0699_reverse | phosphatidate (1-18:0, 2-18:3) [cell envelope] => phosphatidate (1-18:0, 2-18:3) [endoplasmic reticulum membrane] | several | - | - | -
phosphatidate (1-18:0, 2-18:3) transport, ER membrane-Golgi membrane | phosphatidate (1-18:0, 2-18:3) [endoplasmic reticulum membrane] => phosphatidate (1-18:0, 2-18:3) [Golgi membrane] | several | - | - | -
t_0705_reverse | phosphatidate (1-18:0, 2-18:3) [Golgi membrane] => phosphatidate (1-18:0, 2-18:3) [endoplasmic reticulum membrane] | several | - | - | -
phosphatidate (1-18:0, 2-18:3) transport, ER membrane-mitochondrial membrane | phosphatidate (1-18:0, 2-18:3) [endoplasmic reticulum membrane] => phosphatidate (1-18:0, 2-18:3) [mitochondrial membrane] | several | - | - | -
t_0711_reverse | phosphatidate (1-18:0, 2-18:3) [mitochondrial membrane] => phosphatidate (1-18:0, 2-18:3) [endoplasmic reticulum membrane] | several | - | - | -
phosphatidate (1-18:0, 2-18:3) transport, ER membrane-vacuolar membrane | phosphatidate (1-18:0, 2-18:3) [endoplasmic reticulum membrane] => phosphatidate (1-18:0, 2-18:3) [vacuolar membrane] | several | - | - | -
t_0717_reverse | phosphatidate (1-18:0, 2-18:3) [vacuolar membrane] => phosphatidate (1-18:0, 2-18:3) [endoplasmic reticulum membrane] | several | - | - | -
phosphatidate (1-18:0, 2-18:3) transport, ER membrane-lipid particle | phosphatidate (1-18:0, 2-18:3) [endoplasmic reticulum membrane] => phosphatidate (1-18:0, 2-18:3) [lipid particle] | several | - | - | -
t_0723_reverse | phosphatidate (1-18:0, 2-18:3) [lipid particle] => phosphatidate (1-18:0, 2-18:3) [endoplasmic reticulum membrane] | several | - | - | -
phosphatidylcholine (1-16:0, 2-18:2) transport, ER membrane-cell envelope | phosphatidylcholine (1-16:0, 2-18:2) [endoplasmic reticulum membrane] => phosphatidylcholine (1-16:0, 2-18:2) [cell envelope] | several | - | - | -
t_0725_reverse | phosphatidylcholine (1-16:0, 2-18:2) [cell envelope] => phosphatidylcholine (1-16:0, 2-18:2) [endoplasmic reticulum membrane] | several | - | - | -
phosphatidylcholine (1-16:0, 2-18:2) transport, ER membrane-lipid particle | phosphatidylcholine (1-16:0, 2-18:2) [endoplasmic reticulum membrane] => phosphatidylcholine (1-16:0, 2-18:2) [lipid particle] | several | - | - | -
t_0731_reverse | phosphatidylcholine (1-16:0, 2-18:2) [lipid particle] => phosphatidylcholine (1-16:0, 2-18:2) [endoplasmic reticulum membrane] | several | - | - | -
phosphatidylcholine (1-16:0, 2-18:2) transport, ER membrane-mitochondrial membrane | phosphatidylcholine (1-16:0, 2-18:2) [endoplasmic reticulum membrane] => phosphatidylcholine (1-16:0, 2-18:2) [mitochondrial membrane] | several | - | - | -
t_0737_reverse | phosphatidylcholine (1-16:0, 2-18:2) [mitochondrial membrane] => phosphatidylcholine (1-16:0, 2-18:2) [endoplasmic reticulum membrane] | several | - | - | -
phosphatidylcholine (1-16:0, 2-18:2) [endoplasmic reticulum membrane] SLIME rxn | phosphatidylcholine (1-16:0, 2-18:2) [endoplasmic reticulum membrane] => 0.28044 C18:2 chain [cytoplasm] + 0.74205 phosphatidylcholine backbone [cytoplasm] + 0.25642 C16:0 chain [cytoplasm] | several | - | - | -
phosphatidylcholine (1-16:0, 2-18:3) transport, ER membrane-cell envelope | phosphatidylcholine (1-16:0, 2-18:3) [endoplasmic reticulum membrane] => phosphatidylcholine (1-16:0, 2-18:3) [cell envelope] | several | - | - | -
t_0726_reverse | phosphatidylcholine (1-16:0, 2-18:3) [cell envelope] => phosphatidylcholine (1-16:0, 2-18:3) [endoplasmic reticulum membrane] | several | - | - | -
phosphatidylcholine (1-16:0, 2-18:3) transport, ER membrane-lipid particle | phosphatidylcholine (1-16:0, 2-18:3) [endoplasmic reticulum membrane] => phosphatidylcholine (1-16:0, 2-18:3) [lipid particle] | several | - | - | -
t_0732_reverse | phosphatidylcholine (1-16:0, 2-18:3) [lipid particle] => phosphatidylcholine (1-16:0, 2-18:3) [endoplasmic reticulum membrane] | several | - | - | -
phosphatidylcholine (1-16:0, 2-18:3) transport, ER membrane-mitochondrial membrane | phosphatidylcholine (1-16:0, 2-18:3) [endoplasmic reticulum membrane] => phosphatidylcholine (1-16:0, 2-18:3) [mitochondrial membrane] | several | - | - | -
t_0738_reverse | phosphatidylcholine (1-16:0, 2-18:3) [mitochondrial membrane] => phosphatidylcholine (1-16:0, 2-18:3) [endoplasmic reticulum membrane] | several | - | - | -
phosphatidylcholine (1-16:0, 2-18:3) [endoplasmic reticulum membrane] SLIME rxn | phosphatidylcholine (1-16:0, 2-18:3) [endoplasmic reticulum membrane] => 0.27843 C18:3 chain [cytoplasm] + 0.74004 phosphatidylcholine backbone [cytoplasm] + 0.25642 C16:0 chain [cytoplasm] | several | - | - | -
phosphatidylcholine (1-18:0, 2-18:2) transport, ER membrane-cell envelope | phosphatidylcholine (1-18:0, 2-18:2) [endoplasmic reticulum membrane] => phosphatidylcholine (1-18:0, 2-18:2) [cell envelope] | several | - | - | -
t_0728_reverse | phosphatidylcholine (1-18:0, 2-18:2) [cell envelope] => phosphatidylcholine (1-18:0, 2-18:2) [endoplasmic reticulum membrane] | several | - | - | -
phosphatidylcholine (1-18:0, 2-18:2) transport, ER membrane-lipid particle | phosphatidylcholine (1-18:0, 2-18:2) [endoplasmic reticulum membrane] => phosphatidylcholine (1-18:0, 2-18:2) [lipid particle] | several | - | - | -
t_0734_reverse | phosphatidylcholine (1-18:0, 2-18:2) [lipid particle] => phosphatidylcholine (1-18:0, 2-18:2) [endoplasmic reticulum membrane] | several | - | - | -
phosphatidylcholine (1-18:0, 2-18:2) transport, ER membrane-mitochondrial membrane | phosphatidylcholine (1-18:0, 2-18:2) [endoplasmic reticulum membrane] => phosphatidylcholine (1-18:0, 2-18:2) [mitochondrial membrane] | several | - | - | -
t_0740_reverse | phosphatidylcholine (1-18:0, 2-18:2) [mitochondrial membrane] => phosphatidylcholine (1-18:0, 2-18:2) [endoplasmic reticulum membrane] | several | - | - | -
phosphatidylcholine (1-18:0, 2-18:2) [endoplasmic reticulum membrane] SLIME rxn | phosphatidylcholine (1-18:0, 2-18:2) [endoplasmic reticulum membrane] => 0.28044 C18:2 chain [cytoplasm] + 0.77011 phosphatidylcholine backbone [cytoplasm] + 0.28448 C18:0 chain [cytoplasm] | several | - | - | -
phosphatidylcholine (1-18:0, 2-18:3) transport, ER membrane-cell envelope | phosphatidylcholine (1-18:0, 2-18:3) [endoplasmic reticulum membrane] => phosphatidylcholine (1-18:0, 2-18:3) [cell envelope] | several | - | - | -
t_0729_reverse | phosphatidylcholine (1-18:0, 2-18:3) [cell envelope] => phosphatidylcholine (1-18:0, 2-18:3) [endoplasmic reticulum membrane] | several | - | - | -
phosphatidylcholine (1-18:0, 2-18:3) transport, ER membrane-lipid particle | phosphatidylcholine (1-18:0, 2-18:3) [endoplasmic reticulum membrane] => phosphatidylcholine (1-18:0, 2-18:3) [lipid particle] | several | - | - | -
t_0735_reverse | phosphatidylcholine (1-18:0, 2-18:3) [lipid particle] => phosphatidylcholine (1-18:0, 2-18:3) [endoplasmic reticulum membrane] | several | - | - | -
phosphatidylcholine (1-18:0, 2-18:3) transport, ER membrane-mitochondrial membrane | phosphatidylcholine (1-18:0, 2-18:3) [endoplasmic reticulum membrane] => phosphatidylcholine (1-18:0, 2-18:3) [mitochondrial membrane] | several | - | - | -
t_0741_reverse | phosphatidylcholine (1-18:0, 2-18:3) [mitochondrial membrane] => phosphatidylcholine (1-18:0, 2-18:3) [endoplasmic reticulum membrane] | several | - | - | -
phosphatidylcholine (1-18:0, 2-18:3) [endoplasmic reticulum membrane] SLIME rxn | phosphatidylcholine (1-18:0, 2-18:3) [endoplasmic reticulum membrane] => 0.27843 C18:3 chain [cytoplasm] + 0.7681 phosphatidylcholine backbone [cytoplasm] + 0.28448 C18:0 chain [cytoplasm] | several | - | - | -
phosphatidylethanolamine (1-16:0, 2-18:2) transport, ER membrane-cell envelope | phosphatidylethanolamine (1-16:0, 2-18:2) [endoplasmic reticulum membrane] => phosphatidylethanolamine (1-16:0, 2-18:2) [cell envelope] | several | - | - | -
t_0743_reverse | phosphatidylethanolamine (1-16:0, 2-18:2) [cell envelope] => phosphatidylethanolamine (1-16:0, 2-18:2) [endoplasmic reticulum membrane] | several | - | - | -
phosphatidylethanolamine (1-16:0, 2-18:2) transport, ER membrane-lipid particle | phosphatidylethanolamine (1-16:0, 2-18:2) [endoplasmic reticulum membrane] => phosphatidylethanolamine (1-16:0, 2-18:2) [lipid particle] | several | - | - | -
t_0749_reverse | phosphatidylethanolamine (1-16:0, 2-18:2) [lipid particle] => phosphatidylethanolamine (1-16:0, 2-18:2) [endoplasmic reticulum membrane] | several | - | - | -
phosphatidylethanolamine (1-16:0, 2-18:2) transport, ER membrane-mitochondrial membrane | phosphatidylethanolamine (1-16:0, 2-18:2) [endoplasmic reticulum membrane] => phosphatidylethanolamine (1-16:0, 2-18:2) [mitochondrial membrane] | several | - | - | -
t_0755_reverse | phosphatidylethanolamine (1-16:0, 2-18:2) [mitochondrial membrane] => phosphatidylethanolamine (1-16:0, 2-18:2) [endoplasmic reticulum membrane] | several | - | - | -
phosphatidylethanolamine (1-16:0, 2-18:2) transport, ER membrane-vacuolar membrane | phosphatidylethanolamine (1-16:0, 2-18:2) [endoplasmic reticulum membrane] => phosphatidylethanolamine (1-16:0, 2-18:2) [vacuolar membrane] | several | - | - | -
t_0761_reverse | phosphatidylethanolamine (1-16:0, 2-18:2) [vacuolar membrane] => phosphatidylethanolamine (1-16:0, 2-18:2) [endoplasmic reticulum membrane] | several | - | - | -
phosphatidylethanolamine (1-16:0, 2-18:2) [endoplasmic reticulum membrane] SLIME rxn | phosphatidylethanolamine (1-16:0, 2-18:2) [endoplasmic reticulum membrane] => 0.28044 C18:2 chain [cytoplasm] + 0.71597 phosphatidylethanolamine backbone [cytoplasm] + 0.25642 C16:0 chain [cytoplasm] | several | - | - | -
phosphatidylethanolamine (1-16:0, 2-18:3) transport, ER membrane-cell envelope | phosphatidylethanolamine (1-16:0, 2-18:3) [endoplasmic reticulum membrane] => phosphatidylethanolamine (1-16:0, 2-18:3) [cell envelope] | several | - | - | -
t_0744_reverse | phosphatidylethanolamine (1-16:0, 2-18:3) [cell envelope] => phosphatidylethanolamine (1-16:0, 2-18:3) [endoplasmic reticulum membrane] | several | - | - | -
phosphatidylethanolamine (1-16:0, 2-18:3) transport, ER membrane-lipid particle | phosphatidylethanolamine (1-16:0, 2-18:3) [endoplasmic reticulum membrane] => phosphatidylethanolamine (1-16:0, 2-18:3) [lipid particle] | several | - | - | -
t_0750_reverse | phosphatidylethanolamine (1-16:0, 2-18:3) [lipid particle] => phosphatidylethanolamine (1-16:0, 2-18:3) [endoplasmic reticulum membrane] | several | - | - | -
phosphatidylethanolamine (1-16:0, 2-18:3) transport, ER membrane-mitochondrial membrane | phosphatidylethanolamine (1-16:0, 2-18:3) [endoplasmic reticulum membrane] => phosphatidylethanolamine (1-16:0, 2-18:3) [mitochondrial membrane] | several | - | - | -
t_0756_reverse | phosphatidylethanolamine (1-16:0, 2-18:3) [mitochondrial membrane] => phosphatidylethanolamine (1-16:0, 2-18:3) [endoplasmic reticulum membrane] | several | - | - | -
phosphatidylethanolamine (1-16:0, 2-18:3) transport, ER membrane-vacuolar membrane | phosphatidylethanolamine (1-16:0, 2-18:3) [endoplasmic reticulum membrane] => phosphatidylethanolamine (1-16:0, 2-18:3) [vacuolar membrane] | several | - | - | -
t_0762_reverse | phosphatidylethanolamine (1-16:0, 2-18:3) [vacuolar membrane] => phosphatidylethanolamine (1-16:0, 2-18:3) [endoplasmic reticulum membrane] | several | - | - | -
phosphatidylethanolamine (1-16:0, 2-18:3) [endoplasmic reticulum membrane] SLIME rxn | phosphatidylethanolamine (1-16:0, 2-18:3) [endoplasmic reticulum membrane] => 0.27843 C18:3 chain [cytoplasm] + 0.71396 phosphatidylethanolamine backbone [cytoplasm] + 0.25642 C16:0 chain [cytoplasm] | several | - | - | -
phosphatidylethanolamine (1-18:0, 2-18:2) transport, ER membrane-cell envelope | phosphatidylethanolamine (1-18:0, 2-18:2) [endoplasmic reticulum membrane] => phosphatidylethanolamine (1-18:0, 2-18:2) [cell envelope] | several | - | - | -
t_0746_reverse | phosphatidylethanolamine (1-18:0, 2-18:2) [cell envelope] => phosphatidylethanolamine (1-18:0, 2-18:2) [endoplasmic reticulum membrane] | several | - | - | -
phosphatidylethanolamine (1-18:0, 2-18:2) transport, ER membrane-lipid particle | phosphatidylethanolamine (1-18:0, 2-18:2) [endoplasmic reticulum membrane] => phosphatidylethanolamine (1-18:0, 2-18:2) [lipid particle] | several | - | - | -
t_0752_reverse | phosphatidylethanolamine (1-18:0, 2-18:2) [lipid particle] => phosphatidylethanolamine (1-18:0, 2-18:2) [endoplasmic reticulum membrane] | several | - | - | -
phosphatidylethanolamine (1-18:0, 2-18:2) transport, ER membrane-mitochondrial membrane | phosphatidylethanolamine (1-18:0, 2-18:2) [endoplasmic reticulum membrane] => phosphatidylethanolamine (1-18:0, 2-18:2) [mitochondrial membrane] | several | - | - | -
t_0758_reverse | phosphatidylethanolamine (1-18:0, 2-18:2) [mitochondrial membrane] => phosphatidylethanolamine (1-18:0, 2-18:2) [endoplasmic reticulum membrane] | several | - | - | -
phosphatidylethanolamine (1-18:0, 2-18:2) transport, ER membrane-vacuolar membrane | phosphatidylethanolamine (1-18:0, 2-18:2) [endoplasmic reticulum membrane] => phosphatidylethanolamine (1-18:0, 2-18:2) [vacuolar membrane] | several | - | - | -
t_0764_reverse | phosphatidylethanolamine (1-18:0, 2-18:2) [vacuolar membrane] => phosphatidylethanolamine (1-18:0, 2-18:2) [endoplasmic reticulum membrane] | several | - | - | -
phosphatidylethanolamine (1-18:0, 2-18:2) [endoplasmic reticulum membrane] SLIME rxn | phosphatidylethanolamine (1-18:0, 2-18:2) [endoplasmic reticulum membrane] => 0.28044 C18:2 chain [cytoplasm] + 0.74403 phosphatidylethanolamine backbone [cytoplasm] + 0.28448 C18:0 chain [cytoplasm] | several | - | - | -
phosphatidylethanolamine (1-18:0, 2-18:3) transport, ER membrane-cell envelope | phosphatidylethanolamine (1-18:0, 2-18:3) [endoplasmic reticulum membrane] => phosphatidylethanolamine (1-18:0, 2-18:3) [cell envelope] | several | - | - | -
t_0747_reverse | phosphatidylethanolamine (1-18:0, 2-18:3) [cell envelope] => phosphatidylethanolamine (1-18:0, 2-18:3) [endoplasmic reticulum membrane] | several | - | - | -
phosphatidylethanolamine (1-18:0, 2-18:3) transport, ER membrane-lipid particle | phosphatidylethanolamine (1-18:0, 2-18:3) [endoplasmic reticulum membrane] => phosphatidylethanolamine (1-18:0, 2-18:3) [lipid particle] | several | - | - | -
t_0753_reverse | phosphatidylethanolamine (1-18:0, 2-18:3) [lipid particle] => phosphatidylethanolamine (1-18:0, 2-18:3) [endoplasmic reticulum membrane] | several | - | - | -
phosphatidylethanolamine (1-18:0, 2-18:3) transport, ER membrane-mitochondrial membrane | phosphatidylethanolamine (1-18:0, 2-18:3) [endoplasmic reticulum membrane] => phosphatidylethanolamine (1-18:0, 2-18:3) [mitochondrial membrane] | several | - | - | -
t_0759_reverse | phosphatidylethanolamine (1-18:0, 2-18:3) [mitochondrial membrane] => phosphatidylethanolamine (1-18:0, 2-18:3) [endoplasmic reticulum membrane] | several | - | - | -
phosphatidylethanolamine (1-18:0, 2-18:3) transport, ER membrane-vacuolar membrane | phosphatidylethanolamine (1-18:0, 2-18:3) [endoplasmic reticulum membrane] => phosphatidylethanolamine (1-18:0, 2-18:3) [vacuolar membrane] | several | - | - | -
t_0765_reverse | phosphatidylethanolamine (1-18:0, 2-18:3) [vacuolar membrane] => phosphatidylethanolamine (1-18:0, 2-18:3) [endoplasmic reticulum membrane] | several | - | - | -
phosphatidylethanolamine (1-18:0, 2-18:3) [endoplasmic reticulum membrane] SLIME rxn | phosphatidylethanolamine (1-18:0, 2-18:3) [endoplasmic reticulum membrane] => 0.27843 C18:3 chain [cytoplasm] + 0.74202 phosphatidylethanolamine backbone [cytoplasm] + 0.28448 C18:0 chain [cytoplasm] | several | - | - | -
phosphatidyl-L-serine (1-16:0, 2-18:2) transport, ER membrane-cell envelope | phosphatidyl-L-serine (1-16:0, 2-18:2) [endoplasmic reticulum membrane] => phosphatidyl-L-serine (1-16:0, 2-18:2) [cell envelope] | several | - | - | -
t_0767_reverse | phosphatidyl-L-serine (1-16:0, 2-18:2) [cell envelope] => phosphatidyl-L-serine (1-16:0, 2-18:2) [endoplasmic reticulum membrane] | several | - | - | -
phosphatidyl-L-serine (1-16:0, 2-18:2) transport, ER membrane-mitochondrial membrane | phosphatidyl-L-serine (1-16:0, 2-18:2) [endoplasmic reticulum membrane] => phosphatidyl-L-serine (1-16:0, 2-18:2) [mitochondrial membrane] | several | - | - | -
t_0773_reverse | phosphatidyl-L-serine (1-16:0, 2-18:2) [mitochondrial membrane] => phosphatidyl-L-serine (1-16:0, 2-18:2) [endoplasmic reticulum membrane] | several | - | - | -
phosphatidyl-L-serine (1-16:0, 2-18:2) transport, ER membrane-vacuolar membrane | phosphatidyl-L-serine (1-16:0, 2-18:2) [endoplasmic reticulum membrane] => phosphatidyl-L-serine (1-16:0, 2-18:2) [vacuolar membrane] | several | - | - | -
t_0779_reverse | phosphatidyl-L-serine (1-16:0, 2-18:2) [vacuolar membrane] => phosphatidyl-L-serine (1-16:0, 2-18:2) [endoplasmic reticulum membrane] | several | - | - | -
phosphatidyl-L-serine (1-16:0, 2-18:2) [endoplasmic reticulum membrane] SLIME rxn | phosphatidyl-L-serine (1-16:0, 2-18:2) [endoplasmic reticulum membrane] => 0.28044 C18:2 chain [cytoplasm] + 0.75998 phosphatidyl-L-serine backbone [endoplasmic reticulum membrane] + 0.25642 C16:0 chain [cytoplasm] | several | - | - | -
phosphatidyl-L-serine (1-16:0, 2-18:3) transport, ER membrane-cell envelope | phosphatidyl-L-serine (1-16:0, 2-18:3) [endoplasmic reticulum membrane] => phosphatidyl-L-serine (1-16:0, 2-18:3) [cell envelope] | several | - | - | -
t_0768_reverse | phosphatidyl-L-serine (1-16:0, 2-18:3) [cell envelope] => phosphatidyl-L-serine (1-16:0, 2-18:3) [endoplasmic reticulum membrane] | several | - | - | -
phosphatidyl-L-serine (1-16:0, 2-18:3) transport, ER membrane-mitochondrial membrane | phosphatidyl-L-serine (1-16:0, 2-18:3) [endoplasmic reticulum membrane] => phosphatidyl-L-serine (1-16:0, 2-18:3) [mitochondrial membrane] | several | - | - | -
t_0774_reverse | phosphatidyl-L-serine (1-16:0, 2-18:3) [mitochondrial membrane] => phosphatidyl-L-serine (1-16:0, 2-18:3) [endoplasmic reticulum membrane] | several | - | - | -
phosphatidyl-L-serine (1-16:0, 2-18:3) transport, ER membrane-vacuolar membrane | phosphatidyl-L-serine (1-16:0, 2-18:3) [endoplasmic reticulum membrane] => phosphatidyl-L-serine (1-16:0, 2-18:3) [vacuolar membrane] | several | - | - | -
t_0780_reverse | phosphatidyl-L-serine (1-16:0, 2-18:3) [vacuolar membrane] => phosphatidyl-L-serine (1-16:0, 2-18:3) [endoplasmic reticulum membrane] | several | - | - | -
phosphatidyl-L-serine (1-16:0, 2-18:3) [endoplasmic reticulum membrane] SLIME rxn | phosphatidyl-L-serine (1-16:0, 2-18:3) [endoplasmic reticulum membrane] => 0.27843 C18:3 chain [cytoplasm] + 0.75797 phosphatidyl-L-serine backbone [endoplasmic reticulum membrane] + 0.25642 C16:0 chain [cytoplasm] | several | - | - | -
phosphatidyl-L-serine (1-18:0, 2-18:2) transport, ER membrane-cell envelope | phosphatidyl-L-serine (1-18:0, 2-18:2) [endoplasmic reticulum membrane] => phosphatidyl-L-serine (1-18:0, 2-18:2) [cell envelope] | several | - | - | -
t_0770_reverse | phosphatidyl-L-serine (1-18:0, 2-18:2) [cell envelope] => phosphatidyl-L-serine (1-18:0, 2-18:2) [endoplasmic reticulum membrane] | several | - | - | -
phosphatidyl-L-serine (1-18:0, 2-18:2) transport, ER membrane-mitochondrial membrane | phosphatidyl-L-serine (1-18:0, 2-18:2) [endoplasmic reticulum membrane] => phosphatidyl-L-serine (1-18:0, 2-18:2) [mitochondrial membrane] | several | - | - | -
t_0776_reverse | phosphatidyl-L-serine (1-18:0, 2-18:2) [mitochondrial membrane] => phosphatidyl-L-serine (1-18:0, 2-18:2) [endoplasmic reticulum membrane] | several | - | - | -
phosphatidyl-L-serine (1-18:0, 2-18:2) transport, ER membrane-vacuolar membrane | phosphatidyl-L-serine (1-18:0, 2-18:2) [endoplasmic reticulum membrane] => phosphatidyl-L-serine (1-18:0, 2-18:2) [vacuolar membrane] | several | - | - | -
t_0782_reverse | phosphatidyl-L-serine (1-18:0, 2-18:2) [vacuolar membrane] => phosphatidyl-L-serine (1-18:0, 2-18:2) [endoplasmic reticulum membrane] | several | - | - | -
phosphatidyl-L-serine (1-18:0, 2-18:2) [endoplasmic reticulum membrane] SLIME rxn | phosphatidyl-L-serine (1-18:0, 2-18:2) [endoplasmic reticulum membrane] => 0.28044 C18:2 chain [cytoplasm] + 0.78804 phosphatidyl-L-serine backbone [endoplasmic reticulum membrane] + 0.28448 C18:0 chain [cytoplasm] | several | - | - | -
phosphatidyl-L-serine (1-18:0, 2-18:3) transport, ER membrane-cell envelope | phosphatidyl-L-serine (1-18:0, 2-18:3) [endoplasmic reticulum membrane] => phosphatidyl-L-serine (1-18:0, 2-18:3) [cell envelope] | several | - | - | -
t_0771_reverse | phosphatidyl-L-serine (1-18:0, 2-18:3) [cell envelope] => phosphatidyl-L-serine (1-18:0, 2-18:3) [endoplasmic reticulum membrane] | several | - | - | -
phosphatidyl-L-serine (1-18:0, 2-18:3) transport, ER membrane-mitochondrial membrane | phosphatidyl-L-serine (1-18:0, 2-18:3) [endoplasmic reticulum membrane] => phosphatidyl-L-serine (1-18:0, 2-18:3) [mitochondrial membrane] | several | - | - | -
t_0777_reverse | phosphatidyl-L-serine (1-18:0, 2-18:3) [mitochondrial membrane] => phosphatidyl-L-serine (1-18:0, 2-18:3) [endoplasmic reticulum membrane] | several | - | - | -
phosphatidyl-L-serine (1-18:0, 2-18:3) transport, ER membrane-vacuolar membrane | phosphatidyl-L-serine (1-18:0, 2-18:3) [endoplasmic reticulum membrane] => phosphatidyl-L-serine (1-18:0, 2-18:3) [vacuolar membrane] | several | - | - | -
t_0783_reverse | phosphatidyl-L-serine (1-18:0, 2-18:3) [vacuolar membrane] => phosphatidyl-L-serine (1-18:0, 2-18:3) [endoplasmic reticulum membrane] | several | - | - | -
phosphatidyl-L-serine (1-18:0, 2-18:3) [endoplasmic reticulum membrane] SLIME rxn | phosphatidyl-L-serine (1-18:0, 2-18:3) [endoplasmic reticulum membrane] => 0.27843 C18:3 chain [cytoplasm] + 0.78603 phosphatidyl-L-serine backbone [endoplasmic reticulum membrane] + 0.28448 C18:0 chain [cytoplasm] | several | - | - | -
TAG (1-16:0, 2-18:2, 3-16:0) transport, ER membrane-lipid particle | triglyceride (1-16:0, 2-18:2, 3-16:0) [endoplasmic reticulum membrane] => triglyceride (1-16:0, 2-18:2, 3-16:0) [lipid particle] | several | - | - | -
t_0787_reverse | triglyceride (1-16:0, 2-18:2, 3-16:0) [lipid particle] => triglyceride (1-16:0, 2-18:2, 3-16:0) [endoplasmic reticulum membrane] | several | - | - | -
triglyceride (1-16:0, 2-18:2, 3-16:0) [endoplasmic reticulum membrane] SLIME rxn | triglyceride (1-16:0, 2-18:2, 3-16:0) [endoplasmic reticulum membrane] => 0.28044 C18:2 chain [cytoplasm] + 0.83133 triglyceride backbone [cytoplasm] + 0.51284 C16:0 chain [cytoplasm] | several | - | - | -
TAG (1-16:0, 2-18:2, 3-18:0) transport, ER membrane-lipid particle | triglyceride (1-16:0, 2-18:2, 3-18:0) [endoplasmic reticulum membrane] => triglyceride (1-16:0, 2-18:2, 3-18:0) [lipid particle] | several | - | - | -
t_0788_reverse | triglyceride (1-16:0, 2-18:2, 3-18:0) [lipid particle] => triglyceride (1-16:0, 2-18:2, 3-18:0) [endoplasmic reticulum membrane] | several | - | - | -
triglyceride (1-16:0, 2-18:2, 3-18:0) [endoplasmic reticulum membrane] SLIME rxn | triglyceride (1-16:0, 2-18:2, 3-18:0) [endoplasmic reticulum membrane] => 0.28044 C18:2 chain [cytoplasm] + 0.85939 triglyceride backbone [cytoplasm] + 0.25642 C16:0 chain [cytoplasm] + 0.28448 C18:0 chain [cytoplasm] | several | - | - | -
TAG (1-16:0, 2-18:2, 3-18:1) transport, ER membrane-lipid particle | triglyceride (1-16:0, 2-18:2, 3-18:1) [endoplasmic reticulum membrane] => triglyceride (1-16:0, 2-18:2, 3-18:1) [lipid particle] | several | - | - | -
t_0789_reverse | triglyceride (1-16:0, 2-18:2, 3-18:1) [lipid particle] => triglyceride (1-16:0, 2-18:2, 3-18:1) [endoplasmic reticulum membrane] | several | - | - | -
triglyceride (1-16:0, 2-18:2, 3-18:1) [endoplasmic reticulum membrane] SLIME rxn | triglyceride (1-16:0, 2-18:2, 3-18:1) [endoplasmic reticulum membrane] => 0.28044 C18:2 chain [cytoplasm] + 0.85737 triglyceride backbone [cytoplasm] + 0.25642 C16:0 chain [cytoplasm] + 0.28246 C18:1 chain [cytoplasm] | several | - | - | -
TAG (1-16:0, 2-18:3, 3-16:0) transport, ER membrane-lipid particle | triglyceride (1-16:0, 2-18:3, 3-16:0) [endoplasmic reticulum membrane] => triglyceride (1-16:0, 2-18:3, 3-16:0) [lipid particle] | several | - | - | -
t_0790_reverse | triglyceride (1-16:0, 2-18:3, 3-16:0) [lipid particle] => triglyceride (1-16:0, 2-18:3, 3-16:0) [endoplasmic reticulum membrane] | several | - | - | -
triglyceride (1-16:0, 2-18:3, 3-16:0) [endoplasmic reticulum membrane] SLIME rxn | triglyceride (1-16:0, 2-18:3, 3-16:0) [endoplasmic reticulum membrane] => 0.27843 C18:3 chain [cytoplasm] + 0.82932 triglyceride backbone [cytoplasm] + 0.51284 C16:0 chain [cytoplasm] | several | - | - | -
TAG (1-16:0, 2-18:3, 3-18:0) transport, ER membrane-lipid particle | triglyceride (1-16:0, 2-18:3, 3-18:0) [endoplasmic reticulum membrane] => triglyceride (1-16:0, 2-18:3, 3-18:0) [lipid particle] | several | - | - | -
t_0791_reverse | triglyceride (1-16:0, 2-18:3, 3-18:0) [lipid particle] => triglyceride (1-16:0, 2-18:3, 3-18:0) [endoplasmic reticulum membrane] | several | - | - | -
triglyceride (1-16:0, 2-18:3, 3-18:0) [endoplasmic reticulum membrane] SLIME rxn | triglyceride (1-16:0, 2-18:3, 3-18:0) [endoplasmic reticulum membrane] => 0.27843 C18:3 chain [cytoplasm] + 0.85738 triglyceride backbone [cytoplasm] + 0.25642 C16:0 chain [cytoplasm] + 0.28448 C18:0 chain [cytoplasm] | several | - | - | -
TAG (1-16:0, 2-18:3, 3-18:1) transport, ER membrane-lipid particle | triglyceride (1-16:0, 2-18:3, 3-18:1) [endoplasmic reticulum membrane] => triglyceride (1-16:0, 2-18:3, 3-18:1) [lipid particle] | several | - | - | -
t_0792_reverse | triglyceride (1-16:0, 2-18:3, 3-18:1) [lipid particle] => triglyceride (1-16:0, 2-18:3, 3-18:1) [endoplasmic reticulum membrane] | several | - | - | -
triglyceride (1-16:0, 2-18:3, 3-18:1) [endoplasmic reticulum membrane] SLIME rxn | triglyceride (1-16:0, 2-18:3, 3-18:1) [endoplasmic reticulum membrane] => 0.27843 C18:3 chain [cytoplasm] + 0.85536 triglyceride backbone [cytoplasm] + 0.25642 C16:0 chain [cytoplasm] + 0.28246 C18:1 chain [cytoplasm] | several | - | - | -
TAG (1-18:0, 2-18:2, 3-16:0) transport, ER membrane-lipid particle | triglyceride (1-18:0, 2-18:2, 3-16:0) [endoplasmic reticulum membrane] => triglyceride (1-18:0, 2-18:2, 3-16:0) [lipid particle] | several | - | - | -
t_0796_reverse | triglyceride (1-18:0, 2-18:2, 3-16:0) [lipid particle] => triglyceride (1-18:0, 2-18:2, 3-16:0) [endoplasmic reticulum membrane] | several | - | - | -
triglyceride (1-18:0, 2-18:2, 3-16:0) [endoplasmic reticulum membrane] SLIME rxn | triglyceride (1-18:0, 2-18:2, 3-16:0) [endoplasmic reticulum membrane] => 0.28044 C18:2 chain [cytoplasm] + 0.85939 triglyceride backbone [cytoplasm] + 0.25642 C16:0 chain [cytoplasm] + 0.28448 C18:0 chain [cytoplasm] | several | - | - | -
TAG (1-18:0, 2-18:2, 3-18:0) transport, ER membrane-lipid particle | triglyceride (1-18:0, 2-18:2, 3-18:0) [endoplasmic reticulum membrane] => triglyceride (1-18:0, 2-18:2, 3-18:0) [lipid particle] | several | - | - | -
t_0797_reverse | triglyceride (1-18:0, 2-18:2, 3-18:0) [lipid particle] => triglyceride (1-18:0, 2-18:2, 3-18:0) [endoplasmic reticulum membrane] | several | - | - | -
triglyceride (1-18:0, 2-18:2, 3-18:0) [endoplasmic reticulum membrane] SLIME rxn | triglyceride (1-18:0, 2-18:2, 3-18:0) [endoplasmic reticulum membrane] => 0.28044 C18:2 chain [cytoplasm] + 0.88745 triglyceride backbone [cytoplasm] + 0.56896 C18:0 chain [cytoplasm] | several | - | - | -
TAG (1-18:0, 2-18:2, 3-18:1) transport, ER membrane-lipid particle | triglyceride (1-18:0, 2-18:2, 3-18:1) [endoplasmic reticulum membrane] => triglyceride (1-18:0, 2-18:2, 3-18:1) [lipid particle] | several | - | - | -
t_0798_reverse | triglyceride (1-18:0, 2-18:2, 3-18:1) [lipid particle] => triglyceride (1-18:0, 2-18:2, 3-18:1) [endoplasmic reticulum membrane] | several | - | - | -
triglyceride (1-18:0, 2-18:2, 3-18:1) [endoplasmic reticulum membrane] SLIME rxn | triglyceride (1-18:0, 2-18:2, 3-18:1) [endoplasmic reticulum membrane] => 0.28044 C18:2 chain [cytoplasm] + 0.88543 triglyceride backbone [cytoplasm] + 0.28448 C18:0 chain [cytoplasm] + 0.28246 C18:1 chain [cytoplasm] | several | - | - | -
TAG (1-18:0, 2-18:3, 3-16:0) transport, ER membrane-lipid particle | triglyceride (1-18:0, 2-18:3, 3-16:0) [endoplasmic reticulum membrane] => triglyceride (1-18:0, 2-18:3, 3-16:0) [lipid particle] | several | - | - | -
t_0799_reverse | triglyceride (1-18:0, 2-18:3, 3-16:0) [lipid particle] => triglyceride (1-18:0, 2-18:3, 3-16:0) [endoplasmic reticulum membrane] | several | - | - | -
triglyceride (1-18:0, 2-18:3, 3-16:0) [endoplasmic reticulum membrane] SLIME rxn | triglyceride (1-18:0, 2-18:3, 3-16:0) [endoplasmic reticulum membrane] => 0.27843 C18:3 chain [cytoplasm] + 0.85738 triglyceride backbone [cytoplasm] + 0.25642 C16:0 chain [cytoplasm] + 0.28448 C18:0 chain [cytoplasm] | several | - | - | -
TAG (1-18:0, 2-18:3, 3-18:0) transport, ER membrane-lipid particle | triglyceride (1-18:0, 2-18:3, 3-18:0) [endoplasmic reticulum membrane] => triglyceride (1-18:0, 2-18:3, 3-18:0) [lipid particle] | several | - | - | -
t_0800_reverse | triglyceride (1-18:0, 2-18:3, 3-18:0) [lipid particle] => triglyceride (1-18:0, 2-18:3, 3-18:0) [endoplasmic reticulum membrane] | several | - | - | -
triglyceride (1-18:0, 2-18:3, 3-18:0) [endoplasmic reticulum membrane] SLIME rxn | triglyceride (1-18:0, 2-18:3, 3-18:0) [endoplasmic reticulum membrane] => 0.27843 C18:3 chain [cytoplasm] + 0.88544 triglyceride backbone [cytoplasm] + 0.56896 C18:0 chain [cytoplasm] | several | - | - | -
TAG (1-18:0, 2-18:3, 3-18:1) transport, ER membrane-lipid particle | triglyceride (1-18:0, 2-18:3, 3-18:1) [endoplasmic reticulum membrane] => triglyceride (1-18:0, 2-18:3, 3-18:1) [lipid particle] | several | - | - | -
t_0801_reverse | triglyceride (1-18:0, 2-18:3, 3-18:1) [lipid particle] => triglyceride (1-18:0, 2-18:3, 3-18:1) [endoplasmic reticulum membrane] | several | - | - | -
triglyceride (1-18:0, 2-18:3, 3-18:1) [endoplasmic reticulum membrane] SLIME rxn | triglyceride (1-18:0, 2-18:3, 3-18:1) [endoplasmic reticulum membrane] => 0.27843 C18:3 chain [cytoplasm] + 0.88342 triglyceride backbone [cytoplasm] + 0.28448 C18:0 chain [cytoplasm] + 0.28246 C18:1 chain [cytoplasm] | several | - | - | -
1-acyl-sn-glycerol 3-phosphate (16:0) transport, ER membrane-vacuolar membrane | 1-acyl-sn-glycerol 3-phosphate (16:0) [endoplasmic reticulum membrane] => 1-acyl-sn-glycerol 3-phosphate (16:0) [vacuolar membrane] | several | - | - | -
t_0802_reverse | 1-acyl-sn-glycerol 3-phosphate (16:0) [vacuolar membrane] => 1-acyl-sn-glycerol 3-phosphate (16:0) [endoplasmic reticulum membrane] | several | - | - | -
1-acyl-sn-glycerol 3-phosphate (18:0) transport, ER membrane-vacuolar membrane | 1-acyl-sn-glycerol 3-phosphate (18:0) [endoplasmic reticulum membrane] => 1-acyl-sn-glycerol 3-phosphate (18:0) [vacuolar membrane] | several | - | - | -
t_0803_reverse | 1-acyl-sn-glycerol 3-phosphate (18:0) [vacuolar membrane] => 1-acyl-sn-glycerol 3-phosphate (18:0) [endoplasmic reticulum membrane] | several | - | - | -